Steroid degradation in Odoribacter splanchnicus (strain ATCC 29572 / DSM 20712 / JCM 15291 / NCTC 10825 / 1651/6)
Subsystem of Path2Models BMID000000141734, a genome-scale metabolic model of Odoribacter splanchnicus (strain ATCC 29572 / DSM 20712 / JCM 15291 / NCTC 10825 / 1651/6). It holds 6 reactions.
The model assigns no subsystems; reactions are grouped by the KEGG pathway of their KEGG reaction, so a group may be only a fragment of its pathway. Arrows are two-way because the pipeline did not curate directions.

- H2O + 3-Hydroxy-5,9,17-trioxo-4,5:9,10-disecoandrosta-1(10),2-dien-4-oate <-> H(+) + 2-Hydroxy-cis-hex-2,4-dienoate + 9,17-dioxo-1,2,3,4,10,19-hexanorandrostan-5-oate in the intracellular. 4,5:9,10-diseco-3-hydroxy-5,9,17-trioxoandrosta-1(10),2-diene-4-oate hydrolase ( (2Z,4Z)-2-hydroxyhexa-2,4-dienoate-forming) (EC 3.7.1.17), no gene assigned.
- H(+) + 3-Hydroxy-5,9,17-trioxo-4,5:9,10-disecoandrosta-1(10),2-dien-4-oate <-> 3,4-dihydroxy-9,10-secoandrosta-1,3,5(10)-triene-9,17-dione + dioxygen in the intracellular. 3,4-Dihydroxy-9,10-secoandrosta-1,3,5(10)-triene-9,17-dione:oxygen 4,5-oxidoreductase (decyclizing) (EC 1.13.11.25), no gene assigned.
- H(+) + H2O + 3,4-dihydroxy-9,10-secoandrosta-1,3,5(10)-triene-9,17-dione + flavin mononucleotide <-> FMNH2 + dioxygen + 3-hydroxy-9,10-secoandrosta-1,3,5(10)-triene-9,17-dione in the intracellular. 3-hydroxy-9,10-secoandrosta-1,3,5(10)-triene-9,17-dione,FMNH2:oxygen oxidoreductase (EC 1.14.14.12), no gene assigned.
- 3-hydroxy-9,10-secoandrosta-1,3,5(10)-triene-9,17-dione <-> 9alpha-hydroxyandrosta-1,4-diene-3,17-dione in the intracellular. R09885, no gene assigned.
- H2O + 9alpha-hydroxyandrosta-1,4-diene-3,17-dione + NAD(+) <-> H(+) + NADH(2-) + androsta-1,4-diene-3,17-dione + dioxygen in the intracellular. androsta-1,4-diene-3,17-dione,NADH:oxygen oxidoreductase (9alpha-hydroxylating) (EC 1.14.13.142), no gene assigned.
- androstenedione + an oxidized electron acceptor <-> AH2 + androsta-1,4-diene-3,17-dione in the intracellular. androstenedione:acceptor Delta1-oxidoreductase (EC 1.3.99.4), no gene assigned.